One subsystem of Gallimonas_sp944367465_corn_gapFilled_adapted (ParkinsonLab/Chicken_microbiome), a genome-scale metabolic model of an organism or community that the file does not name: 5 reactions and 1 gene.

reaction | equation | compartment | EC | gene rule | PMID
alpha-D-Glucose 1-phosphate 1,6-phosphomutase | Glucose-1-phosphate <-> D-glucose-6-phosphate | cytosol | 5.4.2.2, 2.7.5.1 | k141_796_343_1857 | -
D-Ribose 1,5-phosphomutase | Ribose 1-phosphate <-> ribose-5-phosphate | cytosol | 5.4.2.2, 2.7.5.1 | k141_796_343_1857 | -
alpha-D-Hexose 1-phosphate 1,6-phosphomutase | alpha-D-Hexose 1-phosphate <-> alpha-D-Hexose 6-phosphate | cytosol | 5.4.2.2, 2.7.5.1 | k141_796_343_1857 | -
alpha-D-glucose 1,6-phosphomutase | Glucose-1-phosphate <-> beta-D-Glucose 6-phosphate | cytosol | 5.4.2.2, 2.7.5.1 | k141_796_343_1857 | -
D-Ribose 1,5-phosphomutase | Ribose 1-phosphate <-> alpha-D-Ribose 5-phosphate | cytosol | 5.4.2.2, 2.7.5.1 | k141_796_343_1857 | -

Subsystem: dTDP-L-rhamnose biosynthesis